Arnold2014_WT_cold_Loopless_tpt2 (HAHerrmann/FluxSamplingCol0Fum2): glycine synthesis
Organism: Arabidopsis thaliana
7 reactions and 17 genes.

1. Thr aldolase (ThrA_c), EC 4.1.2.5
   Threonine → Acetaldehyde + Glycine  (cytosol)
   Genes: THA1 Closed in the default model.

2. ACD oxidoreductase (ACDOxRed_c), EC 1.2.1.3
   NAD+ + Acetaldehyde + H2O, water → NADH + Acetate + H+, proton  (cytosol)
   Genes: ALDH22A1 or ALDH2C4 or ALDH3F1 or ALDH3H1 or ALDH7B4 Closed in the default model.

3. Catalase (CAT_h), EC 1.11.1.6
   2 Hydrogen peroxide → 2 H2O, water + O2, oxygen  (chloroplast)
   Genes: 4*(CAT3 or CAT1 or CAT2) Closed in the default model.

4. GCA oxidase (GCAO_h), EC 1.1.3.15
   O2, oxygen + Glycolate → Glyoxylate + Hydrogen peroxide  (chloroplast)
   Genes: GOX1 or GOX2 Closed in the default model.

5. Ser:GLX aminotransferase (SGAT_h), EC 2.6.1.45
   Serine + Glyoxylate → Glycine + Hydroxypyruvate  (chloroplast)
   Genes: 2*(AGT Closed in the default model.

6. GCEA dehydrogenase (GCEADH_h), EC 1.1.1.29
   H+, proton + NADH + Hydroxypyruvate → Glycerate + NAD+  (chloroplast)
   Genes: HPR Closed in the default model.

7. Glu:GLX aminotransferase (GGAT_h), EC 2.6.1.4
   Glyoxylate + Glutamate → alpha-Ketoglutarate, 2-Oxoglutarate + Glycine  (chloroplast)
   Genes: GGT1 or AOAT2 Closed in the default model.

Genes: THA1, ALDH22A1, ALDH2C4, ALDH3F1, ALDH3H1, ALDH7B4, GOX1, GOX2, 4*, CAT3, CAT1, CAT2, 2*, AGT, HPR, GGT1, AOAT2